Lactobacillus agilis strain UMNLA3 (Tjmoutinho/Lactobacillus): Arginine and proline metabolism
Organism: Ligilactobacillus agilis
18 reactions and 15 genes.
The model file names no subsystems; reactions are grouped by the subsystem or pathway that their identifiers have in BiGG, VMH, KEGG or MetaCyc, so a group may be only a fragment of its pathway.

1. gamma-glutamyl-gamma aminobutyric acid dehydrogenase (rxn05127_c), EC 1.2.1.-
   H2O + NADP + gamma-glutamyl-gamma-butyraldehyde => NADPH + 2 H+ + gamma-Glutamyl-GABA  (cytosol)
   Genes: 1601_._12_._peg_._1825

2. N2-Acetyl-L-ornithine:2-oxoglutarate aminotransferase (rxn01637_c), EC 2.6.1.11
   2-Oxoglutarate + N-Acetylornithine <=> L-Glutamate + 2-Acetamido-5-oxopentanoate  (cytosol)
   Genes: 1601_._12_._peg_._1072

3. ATP:L-glutamate 5-phosphotransferase (rxn00179_c), EC 2.7.2.11
   ATP + L-Glutamate <=> ADP + L-Glutamyl 5-phosphate  (cytosol)
   Genes: 1601_._12_._peg_._1319

4. L-glutamate-5-semialdehyde:NADP+ 5-oxidoreductase (phosphorylating) (rxn02373_c), EC 1.2.1.41
   NADPH + H+ + L-Glutamyl 5-phosphate => NADP + Phosphate + L-Glutamate5-semialdehyde  (cytosol)
   Genes: 1601_._12_._peg_._1318

5. L-glutamate 5-semialdehyde dehydratase (spontaneous) (rxn02374_c)
   L-Glutamate5-semialdehyde => H2O + H+ + 1-Pyrroline-5-carboxylate  (cytosol)

6. L-Proline:NADP+ 5-oxidoreductase (rxn00931_c), EC 1.5.1.2
   NADP + L-Proline <=> NADPH + 2 H+ + 1-Pyrroline-5-carboxylate  (cytosol)
   Genes: 1601_._12_._peg_._2187

7. L-Proline:NAD+ 5-oxidoreductase (rxn00929_c), EC 1.5.1.2
   NAD + L-Proline <=> NADH + 2 H+ + 1-Pyrroline-5-carboxylate  (cytosol)
   Genes: 1601_._12_._peg_._2187

8. Acetyl-CoA:L-glutamate N-acetyltransferase (rxn00192_c), EC 2.3.1.1
   Acetyl-CoA + L-Glutamate => CoA + H+ + N-Acetyl-L-glutamate  (cytosol)
   Genes: 1601_._12_._peg_._1074

9. N2-Acetyl-L-ornithine:L-glutamate N-acetyltransferase (rxn01636_c), EC 2.3.1.35
   L-Glutamate + N-Acetylornithine <=> Ornithine + N-Acetyl-L-glutamate  (cytosol)
   Genes: 1601_._12_._peg_._1074

10. L-ornithine carboxy-lyase (putrescine-forming) (rxn00470_c), EC 4.1.1.17
   Ornithine + H+ => CO2 + Putrescine  (cytosol)
   Genes: 1601_._12_._peg_._1322 or 1601_._12_._peg_._284

11. L-ornithine ammonia-lyase (cyclizing; L-proline-forming) (rxn00471_c), EC 4.3.1.12
   Ornithine => NH3 + L-Proline  (cytosol)
   Genes: 1601_._12_._peg_._2162

12. L-Arginine:4-aminobutanoate amidinotransferase (rxn01461_c), EC 2.1.4.1
   L-Arginine + GABA <=> Ornithine + 4-Guanidinobutanoate  (cytosol)
   Genes: 1601_._12_._peg_._1570 or 1601_._12_._peg_._2254

13. Carbamoyl-phosphate:L-ornithine carbamoyltransferase (rxn01019_c), EC 2.1.3.3
   Ornithine + Carbamoylphosphate => Phosphate + H+ + Citrulline  (cytosol)
   Genes: 1601_._12_._peg_._1071

14. ATP:N-acetyl-L-glutamate 5-phosphotransferase (rxn01917_c), EC 2.7.2.8
   ATP + N-Acetyl-L-glutamate <=> ADP + n-acetylglutamyl-phosphate  (cytosol)
   Genes: 1601_._12_._peg_._1073 or 1601_._12_._peg_._1073

15. N-acetyl-L-glutamate-5-semialdehyde:NADP+ 5-oxidoreductase (phosphrylating) (rxn02465_c), EC 1.2.1.38
   NADPH + H+ + n-acetylglutamyl-phosphate => NADP + Phosphate + 2-Acetamido-5-oxopentanoate  (cytosol)
   Genes: 1601_._12_._peg_._1075

16. carbamoyl-phosphate:N2-acetyl-L-ornithine carbamoyltransferase (rxn05012_c), EC 2.1.3.9
   Carbamoylphosphate + N-Acetylornithine => Phosphate + H+ + N-Acetyl-L-citrulline  (cytosol)
   Genes: 1601_._12_._peg_._1571

17. 4-aminobutanal:NAD+ 1-oxidoreductase (rxn01851_c), EC 1.2.1.-, 1.2.1.19, 1.2.1.3
   H2O + NAD + 4-Aminobutanal => NADH + 2 H+ + GABA  (cytosol)
   Genes: 1601_._12_._peg_._1825

18. rxn05126 (rxn05126_c), EC 1.2.1.-
   H2O + NAD + gamma-glutamyl-gamma-butyraldehyde => NADH + 2 H+ + gamma-Glutamyl-GABA  (cytosol)
   Genes: 1601_._12_._peg_._1825